UDP-beta-L-arabinose biosynthesis II (from beta-L-arabinose) in Stanieria cyanosphaera
Subsystem of Stanieria-Cyanosphaera (paromita98/RECONSTRUCTION-OF-GENOME-SCALE-METABOLIC-MODEL), a genome-scale metabolic model of Stanieria cyanosphaera. It holds 3 reactions and 1 gene.

reaction | equation | compartment | EC | gene rule | PMID
rxn01287_c0: ATP:L-arabinose 1-phosphotransferase | ATP + L-Arabinose → H+ + ADP + beta-L-Arabinose 1-phosphate | cytosol | 2.7.1.46 | NC_019748_1_2361571_2362644 | -
rxn15234_c0: ATP:L-arabinose 1-phosphotransferase | ATP + beta-L-Arabinose → H+ + ADP + beta-L-Arabinose 1-phosphate | cytosol | 2.7.1.46 | NC_019748_1_2361571_2362644 | -
rxn15235_c0: ATP:L-arabinose 1-phosphotransferase | ATP + alpha-L-Arabinose → H+ + ADP + beta-L-Arabinose 1-phosphate | cytosol | 2.7.1.46 | NC_019748_1_2361571_2362644 | -